645463.109.PATRIC.KEGGprot.bhi (csbl/cdifficile_diet_interactions): Limonene and pinene degradation
Organism: an organism or community that the file does not name
3 reactions and 4 genes.
The model file names no subsystems; reactions are grouped by the subsystem or pathway that their identifiers have in BiGG, VMH, KEGG or MetaCyc, so a group may be only a fragment of its pathway.
The model names genes by KEGG entries, such as kphy:AOZ06_24390. These are probably homologs, not this organism's own genes.

- (4S,7R)-4-Isopropenyl-7-methyl-2-oxo-oxepanone + H2O -> (3S)-6-Hydroxy-3-isopropenyl-heptanoate + H+ in the cytosol. 4-isopropenyl-7-methyloxepan-2-one lactonohydrolase (EC 3.1.1.83), encoded by kphy:AOZ06_24390 or lmoi:VV02_16325.
- Perillyl alcohol + NAD <-> Perillaldehyde + NADH + H+ in the cytosol. Perillyl-alcohol:NAD+ oxidoreductase (EC 1.1.1.144), encoded by ag:AAC25032.
- Perillaldehyde + H2O + NAD <-> Perillic acid + NADH + 2 H+ in the cytosol. Aldehyde:NAD+ oxidoreductase (EC 1.2.1.3), encoded by cdc:CD196_2070.

Genes: kphy:AOZ06_24390, lmoi:VV02_16325, cdc:CD196_2070, ag:AAC25032